# Glycerolipid metabolism - Pantoea ananatis LMG 20103
KEGG pathway pam00561
Organism: Pantoea ananatis LMG 20103 (Prokaryotes > Bacteria > Enterobacteria > Pantoea)
Projected from a reference pathway through KEGG orthologs, so not all of it need apply to this organism.
Class: Metabolism > Lipid metabolism

## Reactions
sn-Glycerol 3-phosphate => 1-Acyl-sn-glycerol 3-phosphate. sn-Glycerol 3-phosphate + Acyl-CoA <=> 1-Acyl-sn-glycerol 3-phosphate + CoA (R00851, EC 2.3.1.15). Catalysed by glycerol-3-phosphate O-acyltransferase: plsB (PANA_0254).
1-Acyl-sn-glycerol 3-phosphate => Phosphatidate. Phosphatidate + CoA <=> 1-Acyl-sn-glycerol 3-phosphate + Acyl-CoA (R02241, EC 2.3.1.51). Catalysed by 1-acyl-sn-glycerol-3-phosphate acyltransferase: plsC (PANA_3358).
Glycerol => sn-Glycerol 3-phosphate. ATP + Glycerol <=> ADP + sn-Glycerol 3-phosphate (R00847, EC 2.7.1.30). Catalysed by glycerol kinase: glpK (PANA_3860), glpK (PANA_1550).
Acyl phosphate + sn-Glycerol 3-phosphate => 1-Acyl-sn-glycerol 3-phosphate. Acyl phosphate + sn-Glycerol 3-phosphate <=> 1-Acyl-sn-glycerol 3-phosphate + Orthophosphate (R12241, EC 2.3.1.275). Catalysed by acyl phosphate:glycerol-3-phosphate acyltransferase: ygiH (PANA_3386).
1,2-Diacyl-sn-glycerol => Phosphatidate. ATP + 1,2-Diacyl-sn-glycerol <=> ADP + Phosphatidate (R02240, EC 2.7.1.107). Catalysed by diacylglycerol kinase (ATP): dgkA (PANA_0255).
Digalactosyl-diacylglycerol => 1,2-Diacyl-3-beta-D-galactosyl-sn-glycerol. Digalactosyl-diacylglycerol + H2O <=> 1,2-Diacyl-3-beta-D-galactosyl-sn-glycerol + D-Galactose (R04470, EC 3.2.1.22). Catalysed by alpha-galactosidase: melA (PANA_3233).
Glycerol <=> Glycerone. Glycerol + NAD+ <=> Glycerone + NADH + H+ (R01034, EC 1.1.1.6). Catalysed by glycerol dehydrogenase: dhaD (PANA_0902), gldA (PANA_2213).
Glycerone => Glycerone phosphate. Phosphoenolpyruvate + Glycerone <=> Pyruvate + Glycerone phosphate (R01012, EC 2.7.1.121). Catalysed by phosphoenolpyruvate---glycerone phosphotransferase subunit DhaK: dhaK (PANA_0903); phosphoenolpyruvate---glycerone phosphotransferase subunit DhaL: dhaL (PANA_0904); phosphoenolpyruvate---glycerone phosphotransferase subunit DhaM: dhaM (PANA_0905).
D-Glyceraldehyde <=> D-Glycerate. D-Glyceraldehyde + NAD+ + H2O <=> D-Glycerate + NADH + H+ (R01752, EC 1.2.1.3). Catalysed by aldehyde dehydrogenase (NAD+): betB (PANA_2415), aldA (PANA_1940).
D-Glycerate => 2-Phospho-D-glycerate. D-Glycerate + ATP <=> 2-Phospho-D-glycerate + ADP (R08572, EC 2.7.1.165). Catalysed by glycerate 2-kinase: garK (PANA_3081).
Glycerol <=> D-Glyceraldehyde. Glycerol + NADP+ <=> D-Glyceraldehyde + NADPH + H+ (R01041, EC 1.1.1.2). Catalysed by alcohol dehydrogenase (NADP+): yahK (PANA_0270), yahK (PANA_3000).
Acyl-[acyl-carrier protein] => Acyl phosphate. Acyl-[acyl-carrier protein] + Orthophosphate <=> Acyl phosphate + Acyl-carrier protein (R12240, EC 2.3.1.274). Catalysed by phosphate acyltransferase: plsX (PANA_1480).
